# Metabolic pathways - Priestia filamentosa (part 9 of 9)
KEGG pathway beo01100
Organism: Priestia filamentosa (Prokaryotes > Bacteria > Bacilli > Priestia)
Genes are placed on KEGG's reference pathway by orthology. The organism may not use every step.

Further reactions
- Cob(I)alamin <=> Cobamide coenzyme. ATP + Cob(I)alamin <=> Triphosphate + Cobamide coenzyme (R01492, EC 2.5.1.17). Catalysed by cob(I)alamin adenosyltransferase: BEH_16915; cob(I)alamin adenosyltransferase: BEH_20850.
- Deoxycytidine <=> dCMP. dCMP + H2O <=> Deoxycytidine + Orthophosphate (R01664, EC 3.1.3.5). Catalysed by 5'-nucleotidase: BEH_01840, BEH_06365; 5'/3'-nucleotidase: BEH_04160; 5'-nucleotidase / UDP-sugar diphosphatase: BEH_04950.
- Deoxycytidine <=> dCMP. ATP + Deoxycytidine <=> ADP + dCMP (R01666, EC 2.7.1.74). Catalysed by deoxyadenosine/deoxycytidine kinase: BEH_00105.
- Butanoylphosphate <=> Butanoic acid. ATP + Butanoic acid <=> ADP + Butanoylphosphate (R01688, EC 2.7.2.7). Catalysed by butyrate kinase: BEH_19440.
- Butanoic acid <=> Butanoyl-CoA. Butanoyl-CoA + Acetate <=> Butanoic acid + Acetyl-CoA (R01179, EC 2.8.3.8). Catalysed by acetate CoA/acetoacetate CoA-transferase alpha subunit: BEH_06210; acetate CoA/acetoacetate CoA-transferase beta subunit: BEH_06215.
- (R)-S-Lactoylglutathione <=> (R)-Lactate. (R)-S-Lactoylglutathione + H2O <=> Glutathione + (R)-Lactate (R01736, EC 3.1.2.6). Catalysed by hydroxyacylglutathione hydrolase: BEH_19770.
- 2-Keto-D-gluconic acid <=> D-Gluconic acid. D-Gluconic acid + NADP+ <=> 2-Keto-D-gluconic acid + NADPH + H+ (R01739, EC 1.1.1.215). Catalysed by glyoxylate/hydroxypyruvate/2-ketogluconate reductase: BEH_10460.
- 2-Keto-D-gluconic acid <=> D-Gluconic acid. D-Gluconic acid + FAD <=> 2-Keto-D-gluconic acid + FADH2 (R01741, EC 1.1.99.3). Catalysed by gluconate 2-dehydrogenase alpha chain: BEH_11985; gluconate 2-dehydrogenase gamma chain: BEH_11980.
- O-Acetyl-L-homoserine <=> L-Homoserine. Acetyl-CoA + L-Homoserine <=> CoA + O-Acetyl-L-homoserine (R01776, EC 2.3.1.31). Catalysed by homoserine O-succinyltransferase/O-acetyltransferase: BEH_06065.
- O-Acetyl-L-homoserine <=> L-Homocysteine. O-Acetyl-L-homoserine + Thiosulfate + Thioredoxin + H+ <=> L-Homocysteine + Sulfite + Thioredoxin disulfide + Acetate (R02026). Catalysed by cystathionine gamma-synthase: BEH_05525; O-acetylhomoserine (thiol)-lyase: BEH_16515.
- Imidazole-4-acetaldehyde <=> Imidazole-4-acetate. Imidazole-4-acetaldehyde + NAD+ + H2O <=> Imidazole-4-acetate + NADH + H+ (R04065, EC 1.2.1.3). Catalysed by aldehyde dehydrogenase (NAD+): BEH_02420, BEH_03240, BEH_09470, BEH_11190, BEH_12000, BEH_13370, BEH_14660.
- D-Mannitol 1-phosphate <=> D-Fructose 6-phosphate. D-Mannitol 1-phosphate + NAD+ <=> D-Fructose 6-phosphate + NADH + H+ (R00758, EC 1.1.1.17). Catalysed by mannitol-1-phosphate 5-dehydrogenase: BEH_01305.
- (S)-Lactaldehyde <=> (S)-Lactate. (S)-Lactaldehyde + NAD+ + H2O <=> (S)-Lactate + NADH + H+ (R01446, EC 1.2.1.22). Catalysed by lactaldehyde dehydrogenase / glycolaldehyde dehydrogenase: BEH_09000.
- (S)-Lactaldehyde <=> Methylglyoxal. (S)-Lactaldehyde + NADP+ <=> Methylglyoxal + NADPH + H+ (R02260, EC 1.1.1.283). Catalysed by methylglyoxal/glyoxal reductase: BEH_01160, BEH_03185, BEH_10035.
- Nicotinamide-beta-riboside <=> Nicotinamide. Nicotinamide-beta-riboside + Orthophosphate <=> Nicotinamide + alpha-D-Ribose 1-phosphate (R02294, EC 2.4.2.1). Catalysed by purine-nucleoside phosphorylase: BEH_19215; purine-nucleoside phosphorylase: BEH_06285.
- Nicotinamide-beta-riboside <=> Nicotinamide D-ribonucleotide. Nicotinamide D-ribonucleotide + H2O <=> Nicotinamide-beta-riboside + Orthophosphate (R02323, EC 3.1.3.5). Catalysed by 5'-nucleotidase: BEH_01840, BEH_06365; 5'/3'-nucleotidase: BEH_04160; 5'-nucleotidase / UDP-sugar diphosphatase: BEH_04950.
- Nicotinamide D-ribonucleotide <=> NAD+. ATP + Nicotinamide D-ribonucleotide <=> Diphosphate + NAD+ (R00137, EC 2.7.7.18). Catalysed by nicotinate-nucleotide adenylyltransferase: BEH_20225.
- L-Rhamnose <=> L-Rhamnulose (R02437, EC 5.3.1.14). Catalysed by L-rhamnose isomerase: BEH_08955.
- L-Rhamnulose <=> L-Rhamnulose 1-phosphate. ATP + L-Rhamnulose <=> ADP + L-Rhamnulose 1-phosphate (R03014, EC 2.7.1.5). Catalysed by rhamnulokinase: BEH_08950.
- L-Rhamnulose 1-phosphate <=> Glycerone phosphate. L-Rhamnulose 1-phosphate <=> Glycerone phosphate + (S)-Lactaldehyde (R02263, EC 4.1.2.19). Catalysed by rhamnulose-1-phosphate aldolase: BEH_08995.
- Deoxycytidine <=> Deoxyuridine. Deoxycytidine + H2O <=> Deoxyuridine + Ammonia (R02485, EC 3.5.4.5). Catalysed by cytidine deaminase: BEH_20050.
- Deoxyuridine <=> dUMP. ATP + Deoxyuridine <=> ADP + dUMP (R02099, EC 2.7.1.21). Catalysed by thymidine kinase: BEH_23490.
- Deoxyuridine <=> dUMP. dUMP + H2O <=> Deoxyuridine + Orthophosphate (R02102, EC 3.1.3.5). Catalysed by 5'-nucleotidase: BEH_01840, BEH_06365; 5'/3'-nucleotidase: BEH_04160; 5'-nucleotidase / UDP-sugar diphosphatase: BEH_04950.
- Deoxyuridine <=> Uracil. Deoxyuridine + Orthophosphate <=> Uracil + 2-Deoxy-D-ribose 1-phosphate (R02484, EC 2.4.2.2, 2.4.2.1). Catalysed by pyrimidine-nucleoside phosphorylase: deoA; purine-nucleoside phosphorylase: BEH_19215; purine-nucleoside phosphorylase: BEH_06285.
- (R)-S-Lactoylglutathione <=> Methylglyoxal. (R)-S-Lactoylglutathione <=> Glutathione + Methylglyoxal (R02530, EC 4.4.1.5). Catalysed by lactoylglutathione lyase: BEH_15560, BEH_24365, BEH_24750, BEH_25331.
- Mannitol <=> D-Mannitol 1-phosphate. Protein N(pi)-phospho-L-histidine + Mannitol <=> Protein histidine + D-Mannitol 1-phosphate (R02704, EC 2.7.1.197). Catalysed by mannitol PTS system EIICBA or EIICB component: BEH_01295.
- beta-D-Fructose 6-phosphate <=> alpha-D-Glucose 6-phosphate. alpha-D-Glucose 6-phosphate <=> beta-D-Fructose 6-phosphate (R02740, EC 5.3.1.9). Catalysed by glucose-6-phosphate isomerase: BEH_22070.
- 2-Deoxy-D-ribose 1-phosphate <=> 2-Deoxy-D-ribose 5-phosphate (R02749, EC 5.4.2.7). Catalysed by phosphopentomutase: BEH_19220.
- 2-Deoxy-D-ribose 5-phosphate <=> D-Glyceraldehyde 3-phosphate. 2-Deoxy-D-ribose 5-phosphate <=> D-Glyceraldehyde 3-phosphate + Acetaldehyde (R01066, EC 4.1.2.4). Catalysed by deoxyribose-phosphate aldolase: BEH_20115.
- 2-Deoxy-D-ribose 5-phosphate <=> Deoxyribose. 2-Deoxy-D-ribose 5-phosphate + ADP <=> Deoxyribose + ATP (R02750, EC 2.7.1.15). Catalysed by ribokinase: BEH_01705, BEH_14540, BEH_25930.
- 3-Oxoacyl-[acyl-carrier protein] <=> (3R)-3-Hydroxyacyl-[acyl-carrier protein]. (3R)-3-Hydroxyacyl-[acyl-carrier protein] + NADP+ <=> 3-Oxoacyl-[acyl-carrier protein] + NADPH + H+ (R02767, EC 1.1.1.100). Catalysed by 3-oxoacyl-[acyl-carrier protein] reductase: BEH_01730, BEH_03570, BEH_05065, BEH_11125, BEH_11290, BEH_12640, BEH_12880, BEH_15590, BEH_16830, fabG, BEH_18350.
- (3R)-3-Hydroxyacyl-[acyl-carrier protein] <=> trans-2,3-Dehydroacyl-[acyl-carrier protein]. (3R)-3-Hydroxyacyl-[acyl-carrier protein] <=> trans-2,3-Dehydroacyl-[acyl-carrier protein] + H2O (R10208, EC 4.2.1.59). Catalysed by 3-hydroxyacyl-[acyl-carrier-protein] dehydratase: BEH_23320.
- UDP-N-acetylmuramoyl-L-alanine <=> UDP-N-acetylmuramoyl-L-alanyl-D-glutamate. ATP + UDP-N-acetylmuramoyl-L-alanine + D-Glutamate <=> ADP + Orthophosphate + UDP-N-acetylmuramoyl-L-alanyl-D-glutamate (R02783, EC 6.3.2.9). Catalysed by UDP-N-acetylmuramoylalanine--D-glutamate ligase: murD (BEH_18635).
- UDP-N-acetylmuramoyl-L-alanyl-gamma-D-glutamyl-L-lysine <=> UDPMurNAc(oyl-L-Ala-D-gamma-Glu-L-Lys-D-Ala-D-Ala). ATP + UDP-N-acetylmuramoyl-L-alanyl-gamma-D-glutamyl-L-lysine + D-Alanyl-D-alanine <=> ADP + Orthophosphate + UDPMurNAc(oyl-L-Ala-D-gamma-Glu-L-Lys-D-Ala-D-Ala) (R04573, EC 6.3.2.10). Catalysed by UDP-N-acetylmuramoyl-tripeptide--D-alanyl-D-alanine ligase: BEH_01375.
- UDPMurNAc(oyl-L-Ala-D-gamma-Glu-L-Lys-D-Ala-D-Ala) <=> MurAc(oyl-L-Ala-D-gamma-Glu-L-Lys-D-Ala-D-Ala)-diphospho-undecaprenol. UDPMurNAc(oyl-L-Ala-D-gamma-Glu-L-Lys-D-Ala-D-Ala) + di-trans,poly-cis-Undecaprenyl phosphate <=> UMP + MurAc(oyl-L-Ala-D-gamma-Glu-L-Lys-D-Ala-D-Ala)-diphospho-undecaprenol (R05629, EC 2.7.8.13). Catalysed by phospho-N-acetylmuramoyl-pentapeptide-transferase: BEH_18640.
- MurAc(oyl-L-Ala-D-gamma-Glu-L-Lys-D-Ala-D-Ala)-diphospho-undecaprenol <=> Undecaprenyl-diphospho-N-acetylmuramoyl-(N-acetylglucosamine)-L-alanyl-gamma-D-glutamyl-L-lysyl-D-alanyl-D-alanine. MurAc(oyl-L-Ala-D-gamma-Glu-L-Lys-D-Ala-D-Ala)-diphospho-undecaprenol + UDP-N-acetyl-alpha-D-glucosamine <=> Undecaprenyl-diphospho-N-acetylmuramoyl-(N-acetylglucosamine)-L-alanyl-gamma-D-glutamyl-L-lysyl-D-alanyl-D-alanine + UDP (R05662, EC 2.4.1.227). Catalysed by UDP-N-acetylglucosamine--N-acetylmuramyl-(pentapeptide) pyrophosphoryl-undecaprenol N-acetylglucosamine transferase: BEH_18625.
- XTP <=> Xanthosine 5'-phosphate. XTP + H2O <=> Xanthosine 5'-phosphate + Diphosphate (R02720, EC 3.6.1.66). Catalysed by XTP/dITP diphosphohydrolase: BEH_20825.
- Pantetheine <=> Pantetheine 4'-phosphate. ATP + Pantetheine <=> ADP + Pantetheine 4'-phosphate (R02971, EC 2.7.1.33). Catalysed by type I pantothenate kinase: BEH_09315; type III pantothenate kinase: BEH_00470.
- 3-Mercaptolactate <=> Mercaptopyruvate. 3-Mercaptolactate + NAD+ <=> Mercaptopyruvate + NADH + H+ (R03104, EC 1.1.1.27). Catalysed by L-lactate dehydrogenase: BEH_12235.
- UDP-N-acetylmuramoyl-L-alanine <=> UDP-N-acetylmuramate. ATP + UDP-N-acetylmuramate + L-Alanine <=> ADP + Orthophosphate + UDP-N-acetylmuramoyl-L-alanine (R03193, EC 6.3.2.8). Catalysed by UDP-N-acetylmuramate--alanine ligase: BEH_21400.
- O-Acetyl-L-homoserine <=> L-Cystathionine. O-Acetyl-L-homoserine + L-Cysteine <=> L-Cystathionine + Acetate (R03217, EC 2.5.1.48). Catalysed by cystathionine gamma-synthase: BEH_05525.
- 4-Trimethylammoniobutanal <=> 4-Trimethylammoniobutanoate. 4-Trimethylammoniobutanal + NAD+ + H2O <=> 4-Trimethylammoniobutanoate + NADH + H+ (R03283, EC 1.2.1.3). Catalysed by aldehyde dehydrogenase (NAD+): BEH_02420, BEH_03240, BEH_09470, BEH_11190, BEH_12000, BEH_13370, BEH_14660.
- 3-Hydroxyphenylacetate <=> 3,4-Dihydroxyphenylacetate. 3-Hydroxyphenylacetate + Oxygen + NADH + H+ <=> 3,4-Dihydroxyphenylacetate + NAD+ + H2O (R03299, EC 1.14.14.9). Catalysed by 4-hydroxyphenylacetate 3-monooxygenase: BEH_04630, BEH_12545.
- 2-Carboxy-2,5-dihydro-5-oxofuran-2-acetate <=> 2-Oxo-2,3-dihydrofuran-5-acetate. 2-Carboxy-2,5-dihydro-5-oxofuran-2-acetate <=> 2-Oxo-2,3-dihydrofuran-5-acetate + CO2 (R03470, EC 4.1.1.44). Catalysed by 4-carboxymuconolactone decarboxylase: BEH_12930, BEH_17240.
- 2',3'-Cyclic AMP <=> 3'-AMP. 2',3'-Cyclic AMP + H2O <=> 3'-AMP (R03537, EC 3.1.4.16). Catalysed by 2',3'-cyclic-nucleotide 2'-phosphodiesterase / 3'-nucleotidase: BEH_04190, BEH_25875; 2',3'-cyclic-nucleotide 2'-phosphodiesterase: BEH_17855.
- 3'-AMP <=> Adenosine. 3'-AMP + H2O <=> Adenosine + Orthophosphate (R01562, EC 3.1.3.6). Catalysed by 2',3'-cyclic-nucleotide 2'-phosphodiesterase / 3'-nucleotidase: BEH_04190, BEH_25875; 5'/3'-nucleotidase: BEH_04160.
- 2',3'-Cyclic UMP <=> 3'-UMP. 2',3'-Cyclic UMP + H2O <=> 3'-UMP (R03538, EC 3.1.4.16). Catalysed by 2',3'-cyclic-nucleotide 2'-phosphodiesterase / 3'-nucleotidase: BEH_04190, BEH_25875; 2',3'-cyclic-nucleotide 2'-phosphodiesterase: BEH_17855.
- 3'-UMP <=> Uridine. 3'-UMP + H2O <=> Uridine + Orthophosphate (R01877, EC 3.1.3.6). Catalysed by 2',3'-cyclic-nucleotide 2'-phosphodiesterase / 3'-nucleotidase: BEH_04190, BEH_25875; 5'/3'-nucleotidase: BEH_04160.
- Carbamate <=> Carbamoyl phosphate. ATP + Carbamate <=> ADP + Carbamoyl phosphate (R01395, EC 6.3.5.5). Catalysed by carbamoyl-phosphate synthase large subunit: BEH_03735, BEH_18505; carbamoyl-phosphate synthase small subunit: BEH_03730, BEH_18510.
- D-Allose 6-phosphate <=> D-Allulose 6-phosphate (R09030, EC 5.3.1.6). Catalysed by ribose 5-phosphate isomerase B: BEH_01750, BEH_15270.
- D-Allulose 6-phosphate <=> D-Fructose 6-phosphate (R09031, EC 5.1.3.-). Catalysed by D-allulose-6-phosphate 3-epimerase: BEH_14980.
- L-Selenocysteine <=> L-Alanine + Hydrogen selenide. L-Selenocysteine + Reduced acceptor <=> Hydrogen selenide + L-Alanine + Acceptor (R03599, EC 4.4.1.16). Catalysed by cysteine desulfurase / selenocysteine lyase: BEH_22350.
- Selenophosphoric acid <=> L-Selenocysteinyl-tRNA(Sec). L-Seryl-tRNA(Sec) + Selenophosphoric acid <=> L-Selenocysteinyl-tRNA(Sec) + Orthophosphate (R08219, EC 2.9.1.1). Catalysed by L-seryl-tRNA(Ser) seleniumtransferase: BEH_04050.
- 5,6-Dihydroxyindole <=> Indole-5,6-quinone. 2 5,6-Dihydroxyindole + Oxygen <=> 2 Indole-5,6-quinone + 2 H2O (R04884, EC 1.14.18.1). Catalysed by tyrosinase: BEH_25025.
- Phylloquinone <=> Phylloquinol. Phylloquinone + NADH + H+ <=> Phylloquinol + NAD+ (R03816, EC 1.6.5.2). Catalysed by NAD(P)H dehydrogenase (quinone): BEH_15710.
- Glutaminyl-tRNA <=> L-Glutamyl-tRNA(Gln). Glutaminyl-tRNA + L-Glutamate + Orthophosphate + ADP <=> L-Glutamyl-tRNA(Gln) + L-Glutamine + ATP + H2O (R03905, EC 6.3.5.7). Catalysed by aspartyl-tRNA(Asn)/glutamyl-tRNA(Gln) amidotransferase subunit A: gatA (BEH_01950); aspartyl-tRNA(Asn)/glutamyl-tRNA(Gln) amidotransferase subunit B: BEH_01955; aspartyl-tRNA(Asn)/glutamyl-tRNA(Gln) amidotransferase subunit C: BEH_01945.
- L-Glutamyl-tRNA(Gln) <=> L-Glutamate. ATP + L-Glutamate + tRNA(Gln) <=> AMP + Diphosphate + L-Glutamyl-tRNA(Gln) (R03651, EC 6.1.1.24). Catalysed by nondiscriminating glutamyl-tRNA synthetase: BEH_00585.
- 2',3'-Cyclic CMP <=> 3'-CMP. 2',3'-Cyclic CMP + H2O <=> 3'-CMP (R03929, EC 3.1.4.16). Catalysed by 2',3'-cyclic-nucleotide 2'-phosphodiesterase / 3'-nucleotidase: BEH_04190, BEH_25875; 2',3'-cyclic-nucleotide 2'-phosphodiesterase: BEH_17855.
- 3'-CMP <=> Cytidine. 3'-CMP + H2O <=> Cytidine + Orthophosphate (R02370, EC 3.1.3.6). Catalysed by 2',3'-cyclic-nucleotide 2'-phosphodiesterase / 3'-nucleotidase: BEH_04190, BEH_25875; 5'/3'-nucleotidase: BEH_04160.
- 3-Hydroxyisovaleryl-CoA <=> 3-Methylcrotonyl-CoA. 3-Hydroxyisovaleryl-CoA <=> 3-Methylcrotonyl-CoA + H2O (R04137, EC 4.2.1.17). Catalysed by enoyl-CoA hydratase: BEH_11180.
- 2-Aminoethylphosphonate <=> Phosphonoacetaldehyde. 2-Aminoethylphosphonate + Pyruvate <=> Phosphonoacetaldehyde + L-Alanine (R04152, EC 2.6.1.37). Catalysed by 2-aminoethylphosphonate-pyruvate transaminase: BEH_01670.
- alpha-D-Galactosyl-(1->4)-beta-D-galactosyl-(1->4)-beta-D-glucosyl-(1<->1)-ceramide <=> Lactosylceramide. alpha-D-Galactosyl-(1->4)-beta-D-galactosyl-(1->4)-beta-D-glucosyl-(1<->1)-ceramide + H2O <=> D-Galactose + Lactosylceramide (R03618, EC 3.2.1.22). Catalysed by alpha-galactosidase: BEH_17345.
- (2S,3S)-3-Hydroxy-2-methylbutanoyl-CoA <=> 2-Methylbut-2-enoyl-CoA. (2S,3S)-3-Hydroxy-2-methylbutanoyl-CoA <=> 2-Methylbut-2-enoyl-CoA + H2O (R04204, EC 4.2.1.17). Catalysed by enoyl-CoA hydratase: BEH_11180.
- 4-Carboxy-4-hydroxy-2-oxoadipate <=> (1E)-4-Oxobut-1-ene-1,2,4-tricarboxylate. 4-Carboxy-4-hydroxy-2-oxoadipate <=> (1E)-4-Oxobut-1-ene-1,2,4-tricarboxylate + H2O (R04478, EC 4.2.1.83). Catalysed by 4-oxalomesaconate hydratase: BEH_09085.
- 5-Hydroxyindoleacetaldehyde <=> 5-Hydroxyindoleacetate. 5-Hydroxyindoleacetaldehyde + NAD+ + H2O <=> 5-Hydroxyindoleacetate + H+ + NADH (R04903, EC 1.2.1.3). Catalysed by aldehyde dehydrogenase (NAD+): BEH_02420, BEH_03240, BEH_09470, BEH_11190, BEH_12000, BEH_13370, BEH_14660.
- L-Selenocysteine <=> L-Selenocystathionine. O-Phosphorylhomoserine + L-Selenocysteine <=> L-Selenocystathionine + Orthophosphate (R04944, EC 2.5.1.48). Catalysed by cystathionine gamma-synthase: BEH_05525.
- L-Selenocystathionine <=> Selenohomocysteine. L-Selenocystathionine + H2O <=> Selenohomocysteine + Ammonia + Pyruvate (R04941, EC 4.4.1.13). Catalysed by cysteine-S-conjugate beta-lyase: BEH_05530; cysteine-S-conjugate beta-lyase: BEH_22160.
- Selenohomocysteine <=> L-Selenomethionine. Selenohomocysteine + 5-Methyltetrahydropteroyltri-L-glutamate <=> L-Selenomethionine + Tetrahydropteroyltri-L-glutamate (R09365, EC 2.1.1.13, 2.1.1.14). Catalysed by 5-methyltetrahydrofolate--homocysteine methyltransferase: BEH_04985; 5-methyltetrahydropteroyltriglutamate--homocysteine methyltransferase: BEH_16870; methionine synthase / methylenetetrahydrofolate reductase (NADH): BEH_04990.
- L-Selenomethionine <=> Methaneselenol. L-Selenomethionine + H2O <=> Methaneselenol + Ammonia + 2-Oxobutanoate (R04770, EC 4.4.1.11). Catalysed by methionine-gamma-lyase: BEH_02565.
- L-Selenomethionine <=> Selenomethionyl-tRNA(Met). ATP + L-Selenomethionine + tRNA(Met) <=> AMP + Diphosphate + Selenomethionyl-tRNA(Met) (R04773, EC 6.1.1.10). Catalysed by methionyl-tRNA synthetase: BEH_00300.
- L-Selenocysteine <=> L-Selenocystathionine. O-Succinyl-L-homoserine + L-Selenocysteine <=> L-Selenocystathionine + Succinate (R04946, EC 2.5.1.48). Catalysed by cystathionine gamma-synthase: BEH_05525.
- 2',3'-Cyclic GMP <=> Guanosine 3'-phosphate. 2',3'-Cyclic GMP + H2O <=> Guanosine 3'-phosphate (R05135, EC 3.1.4.16). Catalysed by 2',3'-cyclic-nucleotide 2'-phosphodiesterase / 3'-nucleotidase: BEH_04190, BEH_25875; 2',3'-cyclic-nucleotide 2'-phosphodiesterase: BEH_17855.
- Guanosine 3'-phosphate <=> Guanosine. Guanosine 3'-phosphate + H2O <=> Guanosine + Orthophosphate (R02148, EC 3.1.3.6). Catalysed by 2',3'-cyclic-nucleotide 2'-phosphodiesterase / 3'-nucleotidase: BEH_04190, BEH_25875; 5'/3'-nucleotidase: BEH_04160.
- trans-3-Chloroacrylic acid <=> trans-3-Chloroallyl aldehyde. trans-3-Chloroallyl aldehyde + H2O <=> trans-3-Chloroacrylic acid + 2 H+ (R05237, EC 1.2.1.3). Catalysed by aldehyde dehydrogenase (NAD+): BEH_02420, BEH_03240, BEH_09470, BEH_11190, BEH_12000, BEH_13370, BEH_14660.
- trans-3-Chloroallyl aldehyde <=> trans-3-Chloro-2-propene-1-ol. trans-3-Chloro-2-propene-1-ol + NAD+ <=> trans-3-Chloroallyl aldehyde + NADH + H+ (R05233, EC 1.1.1.1). Catalysed by S-(hydroxymethyl)glutathione dehydrogenase / alcohol dehydrogenase: BEH_05980, BEH_25310.
- cis-3-Chloroacrylic acid <=> cis-3-Chloroallyl aldehyde. cis-3-Chloroallyl aldehyde + H2O <=> cis-3-Chloroacrylic acid + 2 H+ (R05238, EC 1.2.1.3). Catalysed by aldehyde dehydrogenase (NAD+): BEH_02420, BEH_03240, BEH_09470, BEH_11190, BEH_12000, BEH_13370, BEH_14660.
- cis-3-Chloroallyl aldehyde <=> cis-3-Chloro-2-propene-1-ol. cis-3-Chloro-2-propene-1-ol + NAD+ <=> cis-3-Chloroallyl aldehyde + NADH + H+ (R05234, EC 1.1.1.1). Catalysed by S-(hydroxymethyl)glutathione dehydrogenase / alcohol dehydrogenase: BEH_05980, BEH_25310.
- Chloroacetic acid <=> Chloroacetaldehyde. Chloroacetaldehyde + NAD+ + H2O <=> Chloroacetic acid + NADH + H+ (R05286, EC 1.2.1.3). Catalysed by aldehyde dehydrogenase (NAD+): BEH_02420, BEH_03240, BEH_09470, BEH_11190, BEH_12000, BEH_13370, BEH_14660.
- Chloroacetic acid <=> Glycolate. Chloroacetic acid + H2O <=> Glycolate + Hydrochloric acid (R05287, EC 3.8.1.2). Catalysed by 2-haloacid dehalogenase: BEH_01175, BEH_24680, BEH_25990.
- 4-Chlorocatechol <=> 5-Chloro-2-hydroxymuconic semialdehyde. 4-Chlorocatechol + Oxygen <=> 5-Chloro-2-hydroxymuconic semialdehyde (R05406, EC 1.13.11.2). Catalysed by catechol 2,3-dioxygenase: BEH_19475.
- D-Galactarate <=> 5-Dehydro-4-deoxy-D-glucarate. D-Galactarate <=> 5-Dehydro-4-deoxy-D-glucarate + H2O (R05608, EC 4.2.1.42). Catalysed by galactarate dehydratase: BEH_09660.
- (R,R)-Tartaric acid <=> 2-Hydroxy-3-oxosuccinate. (R,R)-Tartaric acid + NAD+ <=> 2-Hydroxy-3-oxosuccinate + NADH + H+ (R06180, EC 1.1.1.93). Catalysed by tartrate dehydrogenase/decarboxylase / D-malate dehydrogenase: BEH_14175.
- (R)-Lipoate <=> Lipoyl-AMP. ATP + (R)-Lipoate <=> Diphosphate + Lipoyl-AMP (R07770, EC 6.3.1.20). Catalysed by lipoate---protein ligase: BEH_03535.
- 4-Fluorocatechol <=> 3-Fluoro-cis,cis-muconate. 4-Fluorocatechol + Oxygen <=> 3-Fluoro-cis,cis-muconate (R08115, EC 1.13.11.1). Catalysed by catechol 1,2-dioxygenase: BEH_06755.
- 3-Fluoro-cis,cis-muconate <=> 4-Fluoromuconolactone (R08116, EC 5.5.1.1). Catalysed by muconate cycloisomerase: BEH_06740.
- 1D-chiro-Inositol <=> 1-Keto-D-chiro-inositol. 1D-chiro-Inositol + NAD+ <=> 1-Keto-D-chiro-inositol + NADH + H+ (R09951, EC 1.1.1.369). Catalysed by myo-inositol 2-dehydrogenase / D-chiro-inositol 1-dehydrogenase: BEH_02285, BEH_05820, BEH_09625, BEH_10970.
- 1-Keto-D-chiro-inositol <=> 2,4,6/3,5-Pentahydroxycyclohexanone (R09952, EC 5.3.99.11). Catalysed by 2-keto-myo-inositol isomerase: BEH_02280.
- scyllo-Inositol <=> 2,4,6/3,5-Pentahydroxycyclohexanone. scyllo-Inositol + NADP+ <=> 2,4,6/3,5-Pentahydroxycyclohexanone + NADPH + H+ (R09954, EC 1.1.1.-). Catalysed by scyllo-inositol 2-dehydrogenase (NADP+): BEH_02230, BEH_05880.
- Maltose 6'-phosphate <=> Maltose. Maltose 6'-phosphate + H2O <=> Maltose + Orthophosphate (R10486, EC 3.1.3.90). Catalysed by maltose 6'-phosphate phosphatase: BEH_12480, BEH_14335.
- (S)-2-Aminobutanoate <=> 2-Oxobutanoate. (S)-2-Aminobutanoate + 2-Oxoglutarate <=> 2-Oxobutanoate + L-Glutamate (R10991, EC 2.6.1.42). Catalysed by branched-chain amino acid aminotransferase: BEH_04205.
- (R)-Lipoate <=> Enzyme N6-(lipoyl)lysine. ATP + (R)-Lipoate + [Lipoyl-carrier protein]-L-lysine <=> Protein N6-(lipoyl)lysine + AMP + Diphosphate (R11143, EC 6.3.1.20). Catalysed by lipoate---protein ligase: BEH_03535.
- Acyl-[acyl-carrier protein] <=> Acyl phosphate. Acyl-[acyl-carrier protein] + Orthophosphate <=> Acyl phosphate + Acyl-carrier protein (R12240, EC 2.3.1.274). Catalysed by phosphate acyltransferase: BEH_18360.
- (R)-Lipoate <=> Lipoylprotein. ATP + (R)-Lipoate + Glycine cleavage system H <=> Lipoylprotein + AMP + Diphosphate (R12433, EC 6.3.1.20). Catalysed by lipoate---protein ligase: BEH_03535.
- Dihydrolipoate <=> Dihydrolipoyl-AMP. ATP + Dihydrolipoate <=> Dihydrolipoyl-AMP + Diphosphate (R12434). Catalysed by lipoate---protein ligase: BEH_03535.
- Acyl-[acyl-carrier protein] + Malonyl-[acyl-carrier protein] <=> 3-Oxoacyl-[acyl-carrier protein] + CO2 + Acyl-carrier protein (R02768, EC 2.3.1.179). Catalysed by 3-oxoacyl-[acyl-carrier-protein] synthase II: BEH_03800.

Other genes on the map
- BEH_23410: F0F1 ATP synthase subunit A [K02108]
- BEH_23400: ATP synthase F0 subunit B [K02109]
- BEH_23405: F0F1 ATP synthase subunit C [K02110]
- BEH_23390: F0F1 ATP synthase subunit alpha [K02111; EC 7.1.2.2, 7.2.2.1]
- BEH_23380: F0F1 ATP synthase subunit beta [K02112; EC 7.1.2.2, 7.2.2.1]
- BEH_23395: ATP synthase F1 subunit delta [K02113]
- BEH_23375: F0F1 ATP synthase subunit epsilon [K02114]
- BEH_23385: F0F1 ATP synthase subunit gamma [K02115]
- BEH_05350: cytochrome c oxidase subunit I [K02274; EC 7.1.1.9]
- BEH_05345: cytochrome c oxidase subunit II [K02275; EC 7.1.1.9]
- BEH_05355: cytochrome B oxidoreductase [K02276; EC 7.1.1.9]
- BEH_05360: cytochrome c oxidase subunit IVB [K02277; EC 7.1.1.9]
- BEH_02355: glucosamine-6-phosphate deaminase [K02564; EC 3.5.99.6]
- BEH_21340: hypothetical protein [K03693]
- BEH_22185: pyridine nucleotide-disulfide oxidoreductase [K03885; EC 1.6.5.9]
- BEH_22225: NADH dehydrogenase [K03885; EC 1.6.5.9]
- BEH_18785: menaquinol-cytochrome C reductase [K03886; EC 7.1.1.8]
- BEH_18780: cytochrome b6 [K03887; EC 7.1.1.8]
- BEH_18775: cytochrome C oxidase Cbb3 [K03888; EC 7.1.1.8]
- BEH_05480: hypothetical protein [K05366; EC 2.4.99.28, 3.4.16.4]
- BEH_00080: D-alanyl-D-alanine carboxypeptidase [K07258; EC 3.4.16.4]
- BEH_19080: D-alanyl-D-alanine carboxypeptidase [K07258; EC 3.4.16.4]
- BEH_19205: D-alanyl-D-alanine carboxypeptidase [K07258; EC 3.4.16.4]
- BEH_16875: D-alanyl-D-alanine carboxypeptidase/D-alanyl-D-alanine-endopeptidase [K07259; EC 3.4.16.4, 3.4.21.-]
- BEH_19370: D-alanyl-D-alanine carboxypeptidase [K07260; EC 3.4.17.14]
- BEH_18650: stage V sporulation protein D [K08384]
- BEH_18655: penicillin-binding protein [K08724]
- BEH_03510: penicillin-binding protein [K12555; EC 2.4.99.28, 3.4.16.4]
- BEH_13255: Crp/Fnr family transcriptional regulator [K16937; EC 1.8.5.2]
- BEH_23645: monofunctional biosynthetic peptidoglycan transglycosylase [K21464; EC 2.4.99.28, 3.4.16.4]
- BEH_19870: penicillin-binding protein [K21465]
- BEH_19875: penicillin-binding protein [K21465]
- BEH_19880: penicillin-binding protein [K21465]
- BEH_05960: penicillin binding protein PBP4B [K21469; EC 3.4.16.4]

Modules complete in this genome
- Valine/isoleucine biosynthesis, pyruvate => valine / 2-oxobutanoate => isoleucine (M00019)
- Serine biosynthesis, glycerate-3P => serine (M00020)
- Cysteine biosynthesis, serine => cysteine (M00021)
- Shikimate pathway, phosphoenolpyruvate + erythrose-4P => chorismate (M00022)
- Riboflavin biosynthesis, plants and bacteria, GTP => riboflavin/FMN/FAD (M00125)
- Tetrahydrofolate biosynthesis, GTP => THF (M00126)
- C10-C20 isoprenoid biosynthesis, bacteria (M00364)
- Histidine biosynthesis, PRPP => histidine (M00026)
- Ornithine biosynthesis, glutamate => ornithine (M00028)
- Pyrimidine degradation, uracil => beta-alanine, thymine => 3-aminoisobutanoate (M00046)
- De novo purine biosynthesis, PRPP + glutamine => IMP (M00048)
- Adenine ribonucleotide biosynthesis, IMP => ADP,ATP (M00049)
- Guanine ribonucleotide biosynthesis, IMP => GDP,GTP (M00050)
- Pyrimidine ribonucleotide biosynthesis, UMP => UDP/UTP,CDP/CTP (M00052)
- Deoxyribonucleotide biosynthesis, ADP/GDP/CDP/UDP => dATP/dGTP/dCTP/dUTP (M00053)
- Methionine salvage pathway (M00034)
- beta-Oxidation, acyl-CoA synthesis (M00086)
- Polyamine biosynthesis, arginine => agmatine => putrescine => spermidine (M00133)
- Glucuronate degradation, glucuronate => pyruvate + glyceraldehyde-3P (M00061)
- Formaldehyde assimilation, ribulose monophosphate pathway (M00345)
- Histidine degradation, histidine => N-formiminoglutamate => glutamate (M00045)
- Citrate cycle, first carbon oxidation, oxaloacetate => 2-oxoglutarate (M00010)
- Citrate cycle, second carbon oxidation, 2-oxoglutarate => oxaloacetate (M00011)
- Glyoxylate cycle (M00012)
- Glycolysis, core module involving three-carbon compounds (M00002)
- Gluconeogenesis, oxaloacetate => fructose-6P (M00003)
- Pentose phosphate pathway (Pentose phosphate cycle) (M00004)
- PRPP biosynthesis, ribose-5P => PRPP (M00005)
- Pentose phosphate pathway, oxidative phase, glucose-6P => ribulose-5P (M00006)
- Glycolysis (Embden-Meyerhof pathway), glucose => pyruvate (M00001)
- NAD biosynthesis, aspartate => quinolinate => NAD (M00115)
- Menaquinone biosynthesis, chorismate (+ polyprenyl-PP) => menaquinol (M00116)
- Lysine biosynthesis, acetyl-DAP pathway, aspartate => lysine (M00525)
- Pentose phosphate pathway, non-oxidative phase, fructose-6P => ribose-5P (M00007)
- Citrate cycle (TCA cycle, Krebs cycle) (M00009)
- Proline biosynthesis, glutamate => proline (M00015)
- Methionine biosynthesis, aspartate => homoserine => methionine (M00017)
- Threonine biosynthesis, aspartate => homoserine => threonine (M00018)
- Coenzyme A biosynthesis, pantothenate => CoA (M00120)
- Cobalamin biosynthesis, cobyrinate a,c-diamide => cobalamin (M00122)
- Biotin biosynthesis, pimeloyl-ACP/CoA => biotin (M00123)
- C5 isoprenoid biosynthesis, non-mevalonate pathway (M00096)
- Assimilatory sulfate reduction, sulfate => H2S (M00176)
- Cytochrome bc1 complex respiratory unit (M00151)
- Cytochrome c oxidase, prokaryotes (M00155)
- UDP-Glc biosynthesis, Glc => UDP-Glc (M00549)
- Betaine biosynthesis, choline => betaine (M00555)
- Glycine cleavage system (M00621)
- Galactose degradation, Leloir pathway, galactose => alpha-D-glucose-1P (M00632)
- Cytochrome aa3-600 menaquinol oxidase (M00416)
- UDP-Gal biosynthesis, Gal => UDP-Gal (M00554)
- Isoleucine biosynthesis, threonine => 2-oxobutanoate => isoleucine (M00570)
- Galacturonate degradation, bacteria, galacturonate => pyruvate + glyceraldehyde-3P (M00631)
- F-type ATPase, prokaryotes and chloroplasts (M00157)
- Biotin biosynthesis, BioW pathway, pimelate => pimeloyl-CoA => biotin (M00577)
- Phosphate acetyltransferase-acetate kinase pathway, acetyl-CoA => acetate (M00579)
- Pentose phosphate pathway, archaea, fructose-6P => ribose-5P (M00580)
- Leucine biosynthesis, 2-oxoisovalerate => 2-oxoisocaproate (M00432)
- Fatty acid biosynthesis, initiation (M00082)
- Fatty acid biosynthesis, elongation (M00083)
- Pyruvate oxidation, pyruvate => acetyl-CoA (M00307)
- Phosphatidylethanolamine (PE) biosynthesis, PA => PS => PE (M00093)
- Arginine biosynthesis, ornithine => arginine (M00844)
- Siroheme biosynthesis, glutamyl-tRNA => siroheme (M00846)
- Lipoic acid biosynthesis, animals and bacteria, octanoyl-ACP => dihydrolipoyl-H => dihydrolipoyl-E2 (M00883)
- Molybdenum cofactor biosynthesis, GTP => molybdenum cofactor (M00880)
- Proline degradation, proline => glutamate (M00970)
- Proline metabolism (M00972)
- Heme biosynthesis, bacteria, glutamyl-tRNA => coproporphyrin III => heme (M00926)
- UDP-GlcNAc biosynthesis, prokaryotes, Fru-6P => UDP-GlcNAc (M00909)
- Adenine ribonucleotide degradation, AMP => Urate (M00958)
- Pyridoxal phosphate biosynthesis, R5P + glyceraldehyde-3P + glutamine => pyridoxal-P (M00916)
- Thiamine salvage pathway, HMP/HET => TMP (M00899)
- UDP-MurNAc biosynthesis, Fru-6P => UDP-MurNAc (M00995)
- PreQ1 biosynthesis, GTP => 7-Aminomethyl-7-deazaguanine (M00988)
- UDP-ManNAcA biosynthesis, UDP-GlcNAc => UDP-ManNAcA (M01014)

Related pathways
- Glycolysis / Gluconeogenesis; Citrate cycle (TCA cycle); Pentose phosphate pathway; Pentose and glucuronate interconversions; Fructose and mannose metabolism; Galactose metabolism; Ascorbate and aldarate metabolism; Fatty acid biosynthesis; Fatty acid degradation; Steroid biosynthesis; Ubiquinone and other terpenoid-quinone biosynthesis; Oxidative phosphorylation; Arginine biosynthesis; Purine metabolism; Pyrimidine metabolism; Alanine, aspartate and glutamate metabolism; Glycine, serine and threonine metabolism; Monobactam biosynthesis; Cysteine and methionine metabolism; Valine, leucine and isoleucine degradation; Valine, leucine and isoleucine biosynthesis; Lysine biosynthesis; Lysine degradation; Arginine and proline metabolism; Carbapenem biosynthesis; Histidine metabolism; Tyrosine metabolism; Phenylalanine metabolism; Chlorocyclohexane and chlorobenzene degradation; Benzoate degradation; Fluorobenzoate degradation; Tryptophan metabolism; Phenylalanine, tyrosine and tryptophan biosynthesis; Novobiocin biosynthesis; Phenazine biosynthesis; beta-Alanine metabolism; Taurine and hypotaurine metabolism; Phosphonate and phosphinate metabolism; Selenocompound metabolism; Cyanoamino acid metabolism; D-Amino acid metabolism; Glutathione metabolism; Starch and sucrose metabolism; Amino sugar and nucleotide sugar metabolism; Streptomycin biosynthesis; O-Antigen nucleotide sugar biosynthesis; O-Antigen repeat unit biosynthesis; Exopolysaccharide biosynthesis; Peptidoglycan biosynthesis; Teichoic acid biosynthesis; Glycerolipid metabolism; Inositol phosphate metabolism; Glycerophospholipid metabolism; alpha-Linolenic acid metabolism; Sphingolipid metabolism; Pyruvate metabolism; Dioxin degradation; Xylene degradation; Toluene degradation; Chloroalkane and chloroalkene degradation; Naphthalene degradation; Aminobenzoate degradation; Glyoxylate and dicarboxylate metabolism; Propanoate metabolism; Styrene degradation; Butanoate metabolism; C5-Branched dibasic acid metabolism; One carbon pool by folate; Methane metabolism; Thiamine metabolism; Riboflavin metabolism; Vitamin B6 metabolism; Nicotinate and nicotinamide metabolism; Pantothenate and CoA biosynthesis; Biotin metabolism; Lipoic acid metabolism; Folate biosynthesis; Porphyrin metabolism; Terpenoid backbone biosynthesis; Pinene, camphor and geraniol degradation; Sesquiterpenoid and triterpenoid biosynthesis; Nitrogen metabolism; Sulfur metabolism; Biosynthesis of various plant secondary metabolites; Biosynthesis of siderophore group nonribosomal peptides
